A. rectalis H1 (complicatedZ/CGP): Glycine, serine and threonine metabolism
Organism: an organism or community that the file does not name
18 reactions and 18 genes.
The model file names no subsystems; reactions are grouped by the subsystem or pathway that their identifiers have in BiGG, VMH, KEGG or MetaCyc, so a group may be only a fragment of its pathway.

1. ATP:L-aspartate 4-phosphotransferase (rxn00337_c0), EC 2.7.2.4
   ATP + L-Aspartate <=> ADP + 4-Phospho-L-aspartate  (cytosol)
   Genes: GPLKCEIE_02922

2. L-Aspartate-4-semialdehyde:NADP+ oxidoreductase (phosphorylating) (rxn01643_c0), EC 1.2.1.11
   NADPH + H+ + 4-Phospho-L-aspartate => NADP + Phosphate + L-Aspartate4-semialdehyde  (cytosol)
   Genes: GPLKCEIE_02369

3. L-Homoserine:NAD+ oxidoreductase (rxn01301_c0), EC 1.1.1.3
   NAD + L-Homoserine <=> NADH + H+ + L-Aspartate4-semialdehyde  (cytosol)
   Genes: GPLKCEIE_00986

4. L-Homoserine:NADP+ oxidoreductase (rxn01302_c0), EC 1.1.1.3
   NADP + L-Homoserine <=> NADPH + H+ + L-Aspartate4-semialdehyde  (cytosol)
   Genes: GPLKCEIE_00986

5. ATP:(R)-glycerate 3-phosphotransferase (rxn01102_c0), EC 2.7.1.31
   ATP + Glycerate => ADP + H+ + 3-Phosphoglycerate  (cytosol)
   Genes: GPLKCEIE_00788

6. 3-Phospho-D-glycerate:NAD+ 2-oxidoreductase (rxn01101_c0), EC 1.1.1.95
   NAD + 3-Phosphoglycerate <=> NADH + H+ + 3-Phosphonooxypyruvate  (cytosol)
   Genes: GPLKCEIE_01335 or GPLKCEIE_02150

7. 3-Phosphoserine:2-oxoglutarate aminotransferase (rxn02914_c0), EC 2.6.1.52
   2-Oxoglutarate + phosphoserine <=> L-Glutamate + 3-Phosphonooxypyruvate  (cytosol)
   Genes: GPLKCEIE_02151

8. Sarcosine:oxygen oxidoreductase (demethylating) (rxn00433_c0), EC 1.5.3.1
   H2O + O2 + Sarcosine => H2O2 + Glycine + Formaldehyde  (cytosol)
   Genes: GPLKCEIE_02832

9. 5,10-Methylenetetrahydrofolate:glycine hydroxymethyltransferase (rxn00692_c0), EC 2.1.2.1
   H2O + Glycine + 5-10-Methylenetetrahydrofolate <=> L-Serine + Tetrahydrofolate  (cytosol)
   Genes: GPLKCEIE_01269

10. L-serine ammonia-lyase (rxn00165_c0), EC 4.2.1.13, 4.3.1.17, 4.3.1.19
   L-Serine => NH3 + Pyruvate  (cytosol)
   Genes: GPLKCEIE_01787

11. L-serine hydro-lyase [adding 1-C-(indol-3-yl)glycerol 3-phosphate; L-tryptophan and glyceraldehyde-3-phosphate-forming] (rxn01964_c0), EC 4.2.1.20
   L-Serine + Indoleglycerol phosphate => H2O + L-Tryptophan + Glyceraldehyde3-phosphate  (cytosol)
   Genes: GPLKCEIE_03139 and GPLKCEIE_03138

12. L-threonine acetaldehyde-lyase (glycine-forming) (rxn00541_c0), EC 4.1.2.5
   L-Threonine <=> Glycine + Acetaldehyde  (cytosol)
   Genes: GPLKCEIE_02592

13. L-Allothreonine acetaldehyde-lyase (rxn04142_c0), EC 4.1.2.48, 4.1.2.49, 4.1.2.5
   L-Allothreonine <=> Glycine + Acetaldehyde  (cytosol)
   Genes: GPLKCEIE_02592

14. ATP:L-homoserine O-phosphotransferase (rxn01300_c0), EC 2.7.1.39
   ATP + L-Homoserine => ADP + H+ + O-Phospho-L-homoserine  (cytosol)
   Genes: GPLKCEIE_03136

15. O-phospho-L-homoserine phosphate-lyase (adding water;L-threonine-forming) (rxn01069_c0), EC 4.2.3.1, 4.2.99.2
   H2O + O-Phospho-L-homoserine => Phosphate + L-Threonine  (cytosol)
   Genes: GPLKCEIE_02283

16. L-threonine ammonia-lyase (2-oxobutanoate-forming) (rxn00737_c0), EC 4.3.1.19
   L-Threonine => NH3 + 2-Oxobutyrate  (cytosol)
   Genes: GPLKCEIE_01787

17. O-phospho-L-serine phosphohydrolase (rxn00420_c0), EC 3.1.3.3
   H2O + phosphoserine => Phosphate + L-Serine  (cytosol)
   Genes: GPLKCEIE_03136

18. choline dehydrogenase (rxn10770_c0), EC 1.1.1.1
   NAD + Choline <=> NADH + H+ + Betaine aldehyde  (cytosol)
   Genes: GPLKCEIE_00335 or GPLKCEIE_01331 or GPLKCEIE_01543

Genes: GPLKCEIE_01787, GPLKCEIE_02922, GPLKCEIE_00788, GPLKCEIE_01269, GPLKCEIE_02832, GPLKCEIE_00986, GPLKCEIE_02369, GPLKCEIE_03136, GPLKCEIE_02283, GPLKCEIE_01335, GPLKCEIE_02150, GPLKCEIE_02592, GPLKCEIE_00335, GPLKCEIE_01331, GPLKCEIE_01543, GPLKCEIE_03139, GPLKCEIE_03138, GPLKCEIE_02151